Linoleate metabolism in an organism or community that the file does not name
Subsystem of workspaceWorkingMsiModel25Aug (franciscozorrilla/Chalmers-iGEM2018), a genome-scale metabolic model of an organism or community that the file does not name. It holds 11 reactions.

1. HMR_2437
   m02387c + m02630c => m01217c

2. HMR_2438, EC 1.14.99.1
   m01217c + m02039c + m02555c => m01243c + m02040c + m02554c

3. HMR_2459, EC 3.3.2.10, 3.3.2.9
   m01216c + m02040c => m01220c

4. HMR_2463, EC 2.4.1.17
   m01220c + m03109c => m00274c + m03106c

5. HMR_2465, EC 3.3.2.10, 3.3.2.9
   m00305c + m02040c => m00314c

6. HMR_2467, EC 2.4.1.17
   m00314c + m03109c => m00323c + m03106c

7. HMR_2469, EC 2.4.1.17
   m00314c + m03109c => m00327c + m03106c

8. Linoleate 13S-Lipoxygenase, EC 1.13.11.12, 1.13.11.33
   m02387c + m02630c => m00337c

9. HMR_2441, EC 1.11.1.9
   m00337c + m02039c + m02555c => m00336c + m02040c + m02554c

10. HMR_2455, EC 1.14.14.1
   m02039c + m02387c + m02555c + m02630c => m01216c + m02040c + m02554c

11. Unspecific Monooxygenase, EC 1.14.14.1
   m02039c + m02387c + m02555c + m02630c => m00305c + m02040c + m02554c